L-alanine degradation II (to D-lactate) in an organism or community that the file does not name
Subsystem of 380_genome (pavan-kumar-s/community_modelling), a genome-scale metabolic model of an organism or community that the file does not name. It holds 3 reactions and 5 genes.

reaction | equation | compartment | EC | gene rule | PMID
rxn00500_c0: (R)-Lactate:NAD+ oxidoreductase | NAD + D-Lactate <-> H+ + Pyruvate + NADH | cytosol | 1.1.1.28 | NODE_16_26969_25992 | -
rxn00191_c0: L-Alanine:2-oxoglutarate aminotransferase | 2-Oxoglutarate + L-Alanine <-> Pyruvate + L-Glutamate | cytosol | 2.6.1.2 | NODE_4_126758_127888 | -
rxn00182_c0: L-Glutamate:NAD+ oxidoreductase (deaminating) | H2O + NAD + L-Glutamate <-> H+ + NH3 + NADH + 2-Oxoglutarate | cytosol | 1.4.1.3 | NODE_3_78851_77586 or NODE_6_305256_304201 or NODE_7_339564_340886 | -

Genes: NODE_3_78851_77586, NODE_6_305256_304201, NODE_7_339564_340886, NODE_4_126758_127888, NODE_16_26969_25992